eciCG875 (xueliang20/MPECMM): Transport, extracellular
Organism: Corynebacterium glutamicum ATCC 13032
8 reactions.
The model file names no subsystems; reactions are grouped by the subsystem or pathway that their identifiers have in BiGG, VMH, KEGG or MetaCyc, so a group may be only a fragment of its pathway.

1. Alpha ketoglutaratemalate transporter
   2-Oxoglutarate [cytosol] + L-Malate [extracellular space] → L-Malate [cytosol] + 2-Oxoglutarate [extracellular space]

2. Deoxyribose transport via ABC system
   ATP [cytosol] + H2O [cytosol] + Deoxyribose C5H10O4 [extracellular space] → H+ [cytosol] + ADP [cytosol] + Phosphate [cytosol] + Deoxyribose C5H10O4 [cytosol]

3. Hexadecenoate  n C161  transport in via uniport
   Hexadecenoate (n-C16:1) [extracellular space] → Hexadecenoate (n-C16:1) [cytosol]

4. Hypoxanthine reversible transport via proton symport
   H+ [extracellular space] + Hypoxanthine [extracellular space] → H+ [cytosol] + Hypoxanthine [cytosol]

5. Maltopentaose transport via ABC system
   ATP [cytosol] + H2O [cytosol] + Maltopentaose [extracellular space] → H+ [cytosol] + ADP [cytosol] + Phosphate [cytosol] + Maltopentaose [cytosol]

6. Maltotetraose transport via ABC system, EC 3.6.3
   ATP [cytosol] + H2O [cytosol] + Maltotetraose [extracellular space] → H+ [cytosol] + ADP [cytosol] + Phosphate [cytosol] + Maltotetraose [cytosol]

7. L-serine via sodium symport
   Sodium [extracellular space] + L-Serine [extracellular space] → L-Serine [cytosol] + Sodium [cytosol]

8. L-threonine  via sodium symport
   Sodium [extracellular space] + L-Threonine [extracellular space] → Sodium [cytosol] + L-Threonine [cytosol]